new_model_v3 (LewisLabUCSD/celegans_reconciliation): Bacterial digestion
Organism: an organism or community that the file does not name
31 reactions and 5 genes.

- → Bacteria in diet in the extracellular space. Bacterial uptake, encoded by NA.
- 6 ATP [cytosol] + 6 H2O [cytosol] + Bacteria in diet [extracellular space] → 6 ADP [cytosol] + 6 H+ [cytosol] + 6 Phosphate [cytosol] + 0.129212 phospholipid component of E. coli diet [extracellular space] + Soluble pool in bacterial diet [extracellular space] + 5.03713 Protein component of bacterial diet [extracellular space] + 0.027377 Peptidoglycan subunit of bacteria [extracellular space] + 0.152754 glycogen (bacteria) [extracellular space] + 0.008331 Lipopolysaccharide (bacteria) [extracellular space] + 0.099745 DNA component of bacterial diet [extracellular space] + 0.636031 RNA component of bacterial diet [extracellular space]. Bacterial degradation, encoded by NA.
- DNA component of bacterial diet [extracellular space] → DNA component of bacterial diet [cytosol]. Bacterial DNA uptake during digestion, encoded by NA.
- DNA component of bacterial diet → 0.246507 dAMP + 0.253493 dGMP + 0.253493 dCMP + 0.246507 dTMP in the cytosol. Bacterial DNA degradation, encoded by ND.
- glycogen (bacteria) [extracellular space] → glycogen (bacteria) [cytosol]. glycogen assimilation, encoded by NA.
- 0.5 Phosphate + glycogen (bacteria) → 0.5 D-Glucose 1-phosphate + 0.5 Limited dextrin 1 in the cytosol. bacterial glycogen degradation, encoded by T22F3.3.
- Lipopolysaccharide (bacteria) → KDO(2)-lipid (A) (bacteria) + Outer section of lipopolysaccharide (bacteria) in the extracellular space. Bacterial LPS degradation into lipa (inner LPS plus first two outer monomers) and outerlps BAC (the rest of LPS), encoded by ND.
- KDO(2)-lipid (A) (bacteria) [extracellular space] → KDO(2)-lipid (A) (bacteria) [cytosol]. Bacterial lipa (inner LPS and first two monomers of outer section) uptake, encoded by NA.
- 5 H2O + 4 Nicotinamide adenine dinucleotide - reduced + KDO(2)-lipid (A) (bacteria) → 4 Nicotinamide adenine dinucleotide + 2 Pyruvate + 2 alpha-D-Ribose 5-phosphate + 2 D-Glucosamine + Dodecanoate (n-C12:0) + 5 tetradecanoate (n-C14:0) in the cytosol. Bacterial lipa (inner LPS and first two monomers of outer section) degradation, encoded by ND.
- Outer section of lipopolysaccharide (bacteria) [extracellular space] → Outer section of lipopolysaccharide (bacteria) [cytosol]. Bacterial outer LPS (except for the first two monomers embedded in lipa) uptake, encoded by NA.
- 4 H+ + 10 H2O + 2 Nicotinamide adenine dinucleotide - reduced + Outer section of lipopolysaccharide (bacteria) → 9 alpha-D-Glucose + 2 Nicotinamide adenine dinucleotide + Pyruvate + 2 Ethanolamine in the cytosol. Bacterial outer LPS (except for the first two monomers embedded in lipa) degradation, encoded by ND.
- Peptidoglycan subunit of bacteria [extracellular space] → Peptidoglycan subunit of bacteria [cytosol]. Bacterial peptidoglycan uptake during digestion, encoded by NA.
- H+ + 8 H2O + Peptidoglycan subunit of bacteria → CO2 + L-Glutamate + 3 L-Alanine + 2 N-Acetyl-D-glucosamine + L-Lysine + D-Lactate in the cytosol. Bacterial peptidoglycan degradation, encoded by ND.
- phospholipid component of E. coli diet → 0.179791 Phosphatidylglycerol (bacteria) + 0.750046 Phosphatidylethanolamine (bacteria) + 0.020146 Phosphatidylserine (bacteria) + 0.050017 Cardiolipin (bacteria) in the extracellular space. Bacterial phospholipid composition, encoded by NA.
- Cardiolipin (bacteria) [extracellular space] → Cardiolipin (bacteria) [cytosol]. Bacterial cardiolipin uptake, encoded by NA.
- Cardiolipin (bacteria) → Phosphatidylglycerol (bacteria) + Phosphatidate (bacteria) in the cytosol. Bacterial cardiolipin degradation (major components), encoded by NA.
- 3 H2O + Phosphatidate (bacteria) → H+ + Phosphate + Glycerol + 2 R total from bacterial diet in the cytosol. Bacterial phosphatidate degradation, encoded by C07E3.9 or Y69A2AL.2.
- R total from bacterial diet → 0.430027 Hexadecanoate (n-C16:0) + 0.056282 tetradecanoate (n-C14:0) + 0.09472 Vaccenic acid + 0.042082 Palmitoleic acid + 0.311026 cis-9,10-methylenehexadecanoic acid + 0.065863 cis-11,12-methyleneoctadecanoic acid in the cytosol. Bacterial fatty acid composition, encoded by NA.
- 3 H2O + Phosphatidylglycerol (bacteria) → 3 H+ + Glycerol 3-phosphate + Glycerol + 2 R total from bacterial diet in the cytosol. Bacterial phosphatidylglycerol degradation, encoded by C07E3.9 or Y69A2AL.2.
- Phosphatidylethanolamine (bacteria) [extracellular space] → Phosphatidylethanolamine (bacteria) [cytosol]. Bacterial phosphatidylethanolamine uptake, encoded by NA.
- 2 H2O + Phosphatidylethanolamine (bacteria) → 2 H+ + sn-Glycero-3-phosphoethanolamine + 2 R total from bacterial diet in the cytosol. Bacterial phosphatidylethanolamine degradation, encoded by C07E3.9 or Y69A2AL.2.
- Phosphatidylglycerol (bacteria) [extracellular space] → Phosphatidylglycerol (bacteria) [cytosol]. Bacterial phosphatidylglycerol uptake, encoded by NA.
- Phosphatidylserine (bacteria) [extracellular space] → Phosphatidylserine (bacteria) [cytosol]. Bacterial phosphatidylserine uptake, encoded by NA.
- 3 H2O + Phosphatidylserine (bacteria) → 3 H+ + O-Phospho-L-serine + Glycerol + 2 R total from bacterial diet in the cytosol. Bacterial phosphatidylserine degradation, encoded by C07E3.9 or Y69A2AL.2.
- Protein component of bacterial diet [extracellular space] → Protein component of bacterial diet [cytosol]. Bacterial peptide uptake during digestion, encoded by NA.
- Protein component of bacterial diet → 0.049203 L-Glutamine + 0.049203 L-Glutamate + 0.04507 L-Aspartate + 0.096044 L-Alanine + 0.114544 Glycine + 0.04507 L-Asparagine + 0.040346 L-Serine + 0.047432 L-Threonine + 0.017123 L-Cysteine + 0.028735 L-Methionine + 0.04133 L-Proline + 0.017713 L-Histidine + 0.025782 L-Tyrosine + 0.034639 L-Phenylalanine + 0.010628 L-Tryptophan + 0.055304 L-Arginine + 0.084235 L-Leucine + 0.05432 L-Isoleucine + 0.064161 L-Lysine + 0.079118 L-Valine in the cytosol. Bacterial peptide degradation, encoded by ND.
- RNA component of bacterial diet [extracellular space] → RNA component of bacterial diet [cytosol]. Bacterial RNA uptake during digestion, encoded by NA.
- RNA component of bacterial diet → 0.267606 AMP + 0.197183 CMP + 0.317684 GMP + 0.217527 UMP in the cytosol. Bacterial RNA degradation, encoded by ND.
- Soluble pool in bacterial diet → 0.001172 FMN + 0.000443 Riboflavin + 0.002774 Flavin adenine dinucleotide oxidized + 0.00625 Molybdate + 1e-05 Ubiquinone-8 + 0.00016 Thiamin + 0.000903 Thiamine diphosphate + 1e-05 Adenosylcobalamin + 1e-05 Selenocysteine + 1e-05 Cob(I)alamin + 1.8e-05 Protoheme + 0.0001 Pyridoxine + 0.000893 Fe2+ + 0.0001 Pyridoxamine + 1e-05 Folate + 0.004018 N-acetyl-L-ornithine + 1e-05 (R)-Pantothenate + 0.000102 Pyridoxal + 1e-05 trimethylamine + 1e-05 O-Acetyl-L-serine in the extracellular space. Bacterial soluble pool composition, encoded by NA.
- 2 H2O + Thiamine diphosphate → H+ + 2 Phosphate + Thiamin in the extracellular space. dephosphorylation of thiamine pyrophosphate, encoded by NA.
- AMP → in the extracellular space. AMP excretion, encoded by NA.

Genes: ND, NA, C07E3.9, Y69A2AL.2, T22F3.3